Morganella_morganii_subsp_morganii_KT (opencobra/cobratoolbox): Glycolysis/gluconeogenesis
Organism: Morganella morganii
27 reactions and 32 genes.

- acetate + ATP + CoA → Acetyl-CoA + AMP + Diphosphate in the cytosol. Acetyl Coenzyme A Synthetase (EC 6.2.1.1), encoded by 1124991.3.peg.816.
- S-Acetyldihydrolipoamide + CoA ⇌ Acetyl-CoA + dihydrolipoamide in the cytosol. pyruvate dehydrogenase (dihydrolipoamide) reversible (EC 2.3.1.12, 2.3.1.168), encoded by g.24411.CDS.3151.
- ethanol + NAD+ ⇌ acetaldehyde + H+ + NADH in the cytosol. alcohol dehydrogenase (ethanol) (EC 1.1.1.1, 1.1.1.71), encoded by (g.24411.CDS.2990 or g.24411.CDS.3285 or g.24411.CDS.2031) or (g.24411.CDS.2990 or g.24411.CDS.3285 or g.24411.CDS.2031).
- acetaldehyde + Thiamine diphosphate ⇌ Hydroxy ethyl Thiamin diphosphate in the cytosol. Thiamin diphosphate carboxylase, encoded by g.24411.CDS.2791 or g.24411.CDS.2791.
- D-Glycerate 2-phosphate ⇌ H2O + Phosphoenolpyruvate in the cytosol. Enolase (EC 4.2.1.11), encoded by 1124991.3.peg.1062.
- ADP + H+ + Phosphoenolpyruvate → ATP + pyruvate in the cytosol. Pyruvate Kinase (EC 2.7.1.40), encoded by g.24411.CDS.2943 or g.24411.CDS.18.
- (S)-lactate + NAD+ ⇌ H+ + NADH + pyruvate in the cytosol. L-Lactate Dehydrogenase (EC 1.1.1.27), encoded by g.24411.CDS.1195 or g.24411.CDS.1195.
- H+ + lipoamide + pyruvate → S-Acetyldihydrolipoamide + CO2 in the cytosol. pyruvate dehydrogenase (lipoamide) (EC 1.2.4.1), no gene assigned.
- ATP + H2O + pyruvate → AMP + 2 H+ + Phosphoenolpyruvate + phosphate in the cytosol. phosphoenolpyruvate synthase (EC 2.7.9.2), encoded by g.24411.CDS.182.
- ATP + D-Fructose 1-phosphate → ADP + D-Fructose 1,6-bisphosphate + H+ in the cytosol. fructose-1-phosphate kinase (EC 2.7.1.56), encoded by 1124991.3.peg.2919.
- D-Fructose 1,6-bisphosphate ⇌ Dihydroxyacetone phosphate + Glyceraldehyde 3-phosphate in the cytosol. Fructose-Bisphosphate Aldolase (EC 4.1.2.13), encoded by 1124991.3.peg.1046 or 1124991.3.peg.179 or 1124991.3.peg.491.
- Dihydroxyacetone phosphate ⇌ Glyceraldehyde 3-phosphate in the cytosol. Triose-Phosphate Isomerase (EC 5.3.1.1), encoded by 1124991.3.peg.1651.
- Glyceraldehyde 3-phosphate + NAD+ + phosphate ⇌ 3-Phospho-D-glyceroyl phosphate + H+ + NADH in the cytosol. Glyceraldehyde-3-Phosphate Dehydrogenase (EC 1.2.1.12, 1.2.1.59), encoded by 1124991.3.peg.681.
- 3-Phospho-D-glyceroyl phosphate + H2O → 3-Phospho-D-glycerate + H+ + phosphate in the cytosol. Acylphosphatase (EC 3.6.1.7), encoded by g.24411.CDS.41.
- 3-Phospho-D-glycerate + ATP ⇌ 3-Phospho-D-glyceroyl phosphate + ADP in the cytosol. Phosphoglycerate Kinase (EC 2.7.2.3), encoded by 1124991.3.peg.1047.
- D-Glycerate 2-phosphate ⇌ 3-Phospho-D-glycerate in the cytosol. Phosphoglycerate Mutase (EC 5.4.2.1, 5.4.2.11, 5.4.2.12), encoded by 1124991.3.peg.2067 or 1124991.3.peg.799.
- D-Fructose 1,6-bisphosphate + H2O → D-Fructose 6-phosphate + phosphate in the cytosol. Fructose-Bisphosphatase (EC 3.1.3.11), encoded by 1124991.3.peg.82.
- beta-D-glucose 6-phosphate ⇌ D-Fructose 6-phosphate in the cytosol. beta-D-Glucose 6-phosphate ketol-isomerase (EC 5.3.1.9), encoded by g.24411.CDS.3275.
- ATP + D-Fructose 6-phosphate → ADP + D-Fructose 1,6-bisphosphate + H+ in the cytosol. Phosphofructokinase (EC 2.7.1.11), encoded by 1124991.3.peg.1652.
- D-Glucose 6-phosphate ⇌ D-Fructose 6-phosphate in the cytosol. Glucose-6-Phosphate Isomerase (EC 5.3.1.9), encoded by 1124991.3.peg.3116.
- D-Glucose 1-phosphate + H2O ⇌ D-glucose + phosphate in the cytosol. Glucose-1-phosphatase (EC 3.1.3.10), encoded by g.24411.CDS.3340.
- beta D-glucose ⇌ D-glucose in the cytosol. aldose 1-epimerase (glucose), reversible, encoded by g.24411.CDS.3556.
- ATP + D-glucose → ADP + D-Glucose 6-phosphate + H+ in the cytosol. Hexokinase (D-Glucose:ATP) (EC 2.7.1.1, 2.7.1.2), no gene assigned.
- D-Glucose 6-phosphate ⇌ beta-D-glucose 6-phosphate in the cytosol. alpha-D-Glucose 6-phosphate ketol-isomerase (EC 5.1.3.15, 5.3.1.9), encoded by g.24411.CDS.3275.
- D-Glucose 1-phosphate ⇌ D-Glucose 6-phosphate in the cytosol. Phosphoglucomutase (EC 5.4.2.2, 5.4.2.5, 5.4.2.8), encoded by g.24411.CDS.745.
- GTP + Oxaloacetate → CO2 + GDP + Phosphoenolpyruvate in the cytosol. Phosphoenolpyruvate Carboxykinase (GTP), encoded by g.24411.CDS.1139.
- ATP + D-Tagatose 6-phosphate → ADP + H+ + D-Tagatose 1,6-biphosphate in the cytosol. Phosphofructokinase (EC 2.7.1.11, 2.7.1.144, 2.7.1.56), encoded by (g.24411.CDS.2683 and unknown gene) or g.24411.CDS.1054 or g.24411.CDS.3410.